# Metabolic pathways - Variovorax sp. PAMC 28711 (part 3 of 7)
KEGG pathway vaa01100
Organism: Variovorax sp. PAMC 28711 (Prokaryotes > Bacteria > Betaproteobacteria > Variovorax)
The steps and any description are KEGG's general ones. This genome's genes are matched to them by orthology.

UDP-GlcNAc biosynthesis, prokaryotes, Fru-6P => UDP-GlcNAc (module M00909, complete in this genome):
Step 3: alpha-D-Glucosamine 1-phosphate <=> N-Acetyl-alpha-D-glucosamine 1-phosphate. Acetyl-CoA + alpha-D-Glucosamine 1-phosphate <=> CoA + N-Acetyl-alpha-D-glucosamine 1-phosphate (R05332, EC 2.3.1.157). Catalysed by bifunctional UDP-N-acetylglucosamine pyrophosphorylase / glucosamine-1-phosphate N-acetyltransferase: AX767_06200.
Step 4: N-Acetyl-alpha-D-glucosamine 1-phosphate <=> UDP-N-acetyl-alpha-D-glucosamine. UTP + N-Acetyl-alpha-D-glucosamine 1-phosphate <=> Diphosphate + UDP-N-acetyl-alpha-D-glucosamine (R00416, EC 2.7.7.23). Catalysed by bifunctional UDP-N-acetylglucosamine pyrophosphorylase / glucosamine-1-phosphate N-acetyltransferase: AX767_06200.

UDP-MurNAc biosynthesis, anhMurNAc => UDP-MurNAc (module M00996, complete in this genome):
Step 1: 1,6-Anhydro-N-acetyl-beta-muramate <=> N-Acetylmuramic acid 6-phosphate. ATP + 1,6-Anhydro-N-acetyl-beta-muramate + H2O <=> ADP + N-Acetylmuramic acid 6-phosphate (R12755, EC 2.7.1.170). Catalysed by anhydro-N-acetylmuramic acid kinase: AX767_13490.
Step 2: N-Acetylmuramic acid 6-phosphate <=> N-Acetylmuramate. N-Acetylmuramic acid 6-phosphate + H2O <=> N-Acetylmuramate + Orthophosphate (R11785, EC 3.1.3.105). Catalysed by N-acetyl-D-muramate 6-phosphate phosphatase: AX767_16020.
Step 3: N-Acetylmuramate <=> N-Acetylmuramic acid alpha-1-phosphate. N-Acetylmuramate + ATP <=> N-Acetylmuramic acid alpha-1-phosphate + ADP (R11024, EC 2.7.1.221). Catalysed by N-acetylmuramate 1-kinase: AX767_10680.
Step 4: N-Acetylmuramic acid alpha-1-phosphate <=> UDP-N-acetylmuramate. N-Acetylmuramic acid alpha-1-phosphate + UTP <=> UDP-N-acetylmuramate + Diphosphate (R11025, EC 2.7.7.99). Catalysed by N-acetyl-alpha-D-muramate 1-phosphate uridylyltransferase: AX767_10755.

Serine biosynthesis, glycerate-3P => serine (module M00020, complete in this genome):
Step 1: 3-Phospho-D-glycerate <=> 3-Phosphonooxypyruvate. 3-Phospho-D-glycerate + NAD+ <=> 3-Phosphonooxypyruvate + NADH + H+ (R01513, EC 1.1.1.95). Catalysed by D-3-phosphoglycerate dehydrogenase / 2-oxoglutarate reductase: AX767_05120, AX767_18990.
Step 2: 3-Phosphonooxypyruvate <=> O-Phospho-L-serine. O-Phospho-L-serine + 2-Oxoglutarate <=> 3-Phosphonooxypyruvate + L-Glutamate (R04173, EC 2.6.1.52). Catalysed by phosphoserine aminotransferase: AX767_15995.
Step 3: O-Phospho-L-serine <=> L-Serine. O-Phospho-L-serine + H2O <=> L-Serine + Orthophosphate (R00582, EC 3.1.3.3). Catalysed by phosphoserine phosphatase: AX767_18720.

Phenylalanine biosynthesis, chorismate => phenylpyruvate => phenylalanine (module M00024, complete in this genome):
Step 1: Chorismate <=> Prephenate (R01715, EC 5.4.99.5). Catalysed by chorismate mutase / prephenate dehydratase: AX767_15990.
Step 2: Prephenate <=> Phenylpyruvate. Prephenate <=> Phenylpyruvate + H2O + CO2 (R01373, EC 4.2.1.51). Catalysed by chorismate mutase / prephenate dehydratase: AX767_15990.
Step 3: Phenylpyruvate <=> L-Phenylalanine. L-Phenylalanine + 2-Oxoglutarate <=> Phenylpyruvate + L-Glutamate (R00694, EC 2.6.1.57, 2.6.1.9). Catalysed by histidinol-phosphate aminotransferase: AX767_05490, AX767_15550, AX767_18615; aromatic-amino-acid transaminase: AX767_00995.

Proline biosynthesis, glutamate => proline (module M00015, complete in this genome):
Step 1: L-Glutamate <=> L-Glutamyl 5-phosphate. ATP + L-Glutamate <=> ADP + L-Glutamyl 5-phosphate (R00239, EC 2.7.2.11). Catalysed by glutamate 5-kinase: AX767_05220.
Step 2: L-Glutamyl 5-phosphate <=> L-Glutamate 5-semialdehyde. L-Glutamate 5-semialdehyde + Orthophosphate + NADP+ <=> L-Glutamyl 5-phosphate + NADPH + H+ (R03313, EC 1.2.1.41). Catalysed by glutamate-5-semialdehyde dehydrogenase: AX767_11900.
Step 3: L-Glutamate 5-semialdehyde <=> (S)-1-Pyrroline-5-carboxylate. L-Glutamate 5-semialdehyde <=> (S)-1-Pyrroline-5-carboxylate + H2O (R03314). Non-enzymatic.
Step 4: (S)-1-Pyrroline-5-carboxylate <=> L-Proline. L-Proline + NADP+ <=> (S)-1-Pyrroline-5-carboxylate + NADPH + H+ (R01251, EC 1.5.1.2). Catalysed by pyrroline-5-carboxylate reductase: AX767_08155.

Phosphatidylethanolamine (PE) biosynthesis, PA => PS => PE (module M00093, complete in this genome):
Step 1: Phosphatidate <=> CDP-diacylglycerol. CTP + Phosphatidate <=> Diphosphate + CDP-diacylglycerol (R01799, EC 2.7.7.41). Catalysed by phosphatidate cytidylyltransferase: AX767_06870, AX767_18840.
Step 2: CDP-diacylglycerol <=> Phosphatidylserine. CDP-diacylglycerol + L-Serine <=> CMP + Phosphatidylserine (R01800, EC 2.7.8.8). Catalysed by CDP-diacylglycerol---serine O-phosphatidyltransferase: AX767_17570, AX767_20635.
Step 3: Phosphatidylserine <=> Phosphatidylethanolamine. Phosphatidylserine <=> Phosphatidylethanolamine + CO2 (R02055, EC 4.1.1.65). Catalysed by phosphatidylserine decarboxylase: AX767_16340.

Arginine biosynthesis, ornithine => arginine (module M00844, complete in this genome):
Step 1: Carbamoyl phosphate + L-Ornithine <=> L-Citrulline. Carbamoyl phosphate + L-Ornithine <=> Orthophosphate + L-Citrulline (R01398, EC 2.1.3.3). Catalysed by ornithine carbamoyltransferase: AX767_15420.
Step 2: L-Citrulline + L-Aspartate <=> N-(L-Arginino)succinate. ATP + L-Citrulline + L-Aspartate <=> AMP + Diphosphate + N-(L-Arginino)succinate (R01954, EC 6.3.4.5). Catalysed by argininosuccinate synthase: AX767_05975.
Step 3: N-(L-Arginino)succinate <=> L-Arginine + Fumarate. N-(L-Arginino)succinate <=> Fumarate + L-Arginine (R01086, EC 4.3.2.1). Catalysed by argininosuccinate lyase: AX767_14875.

Cysteine biosynthesis, serine => cysteine (module M00021, complete in this genome):
Step 1: L-Serine <=> O-Acetyl-L-serine. L-Serine + Acetyl-CoA <=> O-Acetyl-L-serine + CoA (R00586, EC 2.3.1.30). Catalysed by serine O-acetyltransferase: AX767_02585, AX767_20330.
Step 2: O-Acetyl-L-serine + Hydrogen sulfide <=> L-Cysteine. O-Acetyl-L-serine + Hydrogen sulfide <=> L-Cysteine + Acetate (R00897, EC 2.5.1.47). Catalysed by cysteine synthase: AX767_07165.

Glutathione biosynthesis, glutamate => glutathione (module M00118, complete in this genome):
Step 1: L-Glutamate <=> gamma-L-Glutamyl-L-cysteine. ATP + L-Glutamate + L-Cysteine <=> ADP + Orthophosphate + gamma-L-Glutamyl-L-cysteine (R00894, EC 6.3.2.2). Catalysed by glutamate---cysteine ligase: AX767_02820, AX767_11905; glutamate---cysteine ligase / carboxylate-amine ligase: AX767_12395.
Step 2: gamma-L-Glutamyl-L-cysteine <=> Glutathione. ATP + gamma-L-Glutamyl-L-cysteine + Glycine <=> ADP + Orthophosphate + Glutathione (R00497, EC 6.3.2.3). Catalysed by glutathione synthase: AX767_11930.

CAM (Crassulacean acid metabolism), dark (module M00168, complete in this genome):
Step 1: Phosphoenolpyruvate + CO2 <=> Oxaloacetate. Orthophosphate + Oxaloacetate <=> H2O + Phosphoenolpyruvate + CO2 (R00345, EC 4.1.1.31). Catalysed by phosphoenolpyruvate carboxylase: AX767_14925.
Step 2: Oxaloacetate <=> (S)-Malate. (S)-Malate + NAD+ <=> Oxaloacetate + NADH + H+ (R00342, EC 1.1.1.37). Catalysed by malate dehydrogenase: AX767_15285.

Proline degradation, proline => glutamate (module M00970, complete in this genome):
Step 1: L-Proline <=> (S)-1-Pyrroline-5-carboxylate. L-Proline + Quinone <=> (S)-1-Pyrroline-5-carboxylate + Hydroquinone (R01253, EC 1.5.5.2). Catalysed by RHH-type transcriptional regulator, proline utilization regulon repressor / proline dehydrogenase / delta 1-pyrroline-5-carboxylate dehydrogenase: AX767_08445.
Step 2: (S)-1-Pyrroline-5-carboxylate <=> L-Glutamate 5-semialdehyde. L-Glutamate 5-semialdehyde <=> (S)-1-Pyrroline-5-carboxylate + H2O (R03314). Non-enzymatic.
Step 3: L-Glutamate 5-semialdehyde <=> L-Glutamate. L-Glutamate 5-semialdehyde + NADP+ + H2O <=> L-Glutamate + NADPH + H+ (R13148, EC 1.2.1.88). Catalysed by RHH-type transcriptional regulator, proline utilization regulon repressor / proline dehydrogenase / delta 1-pyrroline-5-carboxylate dehydrogenase: AX767_08445.

GDP-L-Fuc biosynthesis, GDP-Man => GDP-L-Fuc (module M01016, complete in this genome):
Step 1: GDP-mannose <=> GDP-4-dehydro-6-deoxy-D-mannose. GDP-mannose <=> GDP-4-dehydro-6-deoxy-D-mannose + H2O (R00888, EC 4.2.1.47). Catalysed by GDPmannose 4,6-dehydratase: AX767_07540.
Step 2: GDP-4-dehydro-6-deoxy-D-mannose <=> GDP-L-fucose. GDP-L-fucose + NADP+ <=> GDP-4-dehydro-6-deoxy-D-mannose + NADPH + H+ (R05692, EC 1.1.1.271). Catalysed by GDP-L-fucose synthase: AX767_14995.

Citrate cycle (TCA cycle, Krebs cycle) (module M00009, partly present):
Step 1: Acetyl-CoA + Oxaloacetate <=> Citrate. Reaction R00351. No gene is listed for this step.
Step 2: Citrate <=> Isocitrate. Citrate <=> cis-Aconitate + H2O (R01325, EC 4.2.1.3). Catalysed by aconitate hydratase 2 / 2-methylisocitrate dehydratase: AX767_15305. Then: Isocitrate <=> cis-Aconitate + H2O (R01900, EC 4.2.1.3). Catalysed by aconitate hydratase 2 / 2-methylisocitrate dehydratase: AX767_15305. Alternatively: Citrate <=> Isocitrate (R01324, EC 4.2.1.3). Catalysed by aconitate hydratase 2 / 2-methylisocitrate dehydratase: AX767_15305.
Step 3: Isocitrate <=> 2-Oxoglutarate. Isocitrate + NADP+ <=> Oxalosuccinate + NADPH + H+ (R01899, EC 1.1.1.42). Catalysed by isocitrate dehydrogenase: AX767_13860, AX767_19075. Then: Oxalosuccinate <=> 2-Oxoglutarate + CO2 (R00268, EC 1.1.1.42). Catalysed by isocitrate dehydrogenase: AX767_13860, AX767_19075. Alternatively: Isocitrate + NADP+ <=> 2-Oxoglutarate + CO2 + NADPH + H+ (R00267, EC 1.1.1.42). Catalysed by isocitrate dehydrogenase: AX767_13860, AX767_19075. Alternatively: Isocitrate + NAD+ <=> 2-Oxoglutarate + CO2 + NADH + H+ (R00709, EC 1.1.1.41). Catalysed by isocitrate dehydrogenase (NAD+): AX767_04895.
Step 4: 2-Oxoglutarate + Enzyme N6-(lipoyl)lysine => [Dihydrolipoyllysine-residue succinyltransferase] S-succinyldihydrolipoyllysine. Reaction R00621 then R03316 or R01700. No gene is listed for this step.
Step 5: [Dihydrolipoyllysine-residue succinyltransferase] S-succinyldihydrolipoyllysine => Succinyl-CoA + Enzyme N6-(dihydrolipoyl)lysine. Succinyl-CoA + Enzyme N6-(dihydrolipoyl)lysine <=> CoA + [Dihydrolipoyllysine-residue succinyltransferase] S-succinyldihydrolipoyllysine (R02570, EC 2.3.1.61). Catalysed by 2-oxoglutarate dehydrogenase E2 component (dihydrolipoamide succinyltransferase): AX767_00815.
Step 6: Enzyme N6-(dihydrolipoyl)lysine <=> Enzyme N6-(lipoyl)lysine. Enzyme N6-(dihydrolipoyl)lysine + NAD+ <=> Enzyme N6-(lipoyl)lysine + NADH + H+ (R07618, EC 1.8.1.4). Catalysed by dihydrolipoyl dehydrogenase: AX767_00810, AX767_00865.
Step 7: Succinyl-CoA <=> Succinate. ATP + Succinate + CoA <=> ADP + Orthophosphate + Succinyl-CoA (R00405, EC 6.2.1.5). Catalysed by succinyl-CoA synthetase alpha subunit: AX767_11070; succinyl-CoA synthetase beta subunit: sucC (AX767_11065).
Step 8: Succinate <=> Fumarate. Quinone + Succinate <=> Hydroquinone + Fumarate (R02164, EC 1.3.5.1). Catalysed by succinate dehydrogenase flavoprotein subunit: AX767_15265; succinate dehydrogenase iron-sulfur subunit: sdhB (AX767_15260); succinate dehydrogenase cytochrome b subunit: AX767_09085, AX767_15275; succinate dehydrogenase membrane anchor subunit: AX767_09090, AX767_15270.
Step 9: Fumarate <=> (S)-Malate. (S)-Malate <=> Fumarate + H2O (R01082, EC 4.2.1.2). Catalysed by fumarate hydratase, class I: AX767_18445; fumarate hydratase, class II: AX767_18455.
Step 10: (S)-Malate <=> Oxaloacetate. Reaction R00342 (AX767_15285), as in step 2 of module M00168.

Pentose phosphate pathway (Pentose phosphate cycle) (module M00004, partly present):
Step 1: beta-D-Glucose 6-phosphate <=> D-Glucono-1,5-lactone 6-phosphate. beta-D-Glucose 6-phosphate + NADP+ <=> D-Glucono-1,5-lactone 6-phosphate + NADPH + H+ (R02736, EC 1.1.1.363, 1.1.1.49). Catalysed by glucose-6-phosphate 1-dehydrogenase: AX767_03785, AX767_05855. Alternatively: beta-D-Glucose 6-phosphate + NAD+ <=> D-Glucono-1,5-lactone 6-phosphate + NADH + H+ (R10907, EC 1.1.1.363). Catalysed by glucose-6-phosphate 1-dehydrogenase: AX767_03785, AX767_05855.
Step 2: D-Glucono-1,5-lactone 6-phosphate <=> 6-Phospho-D-gluconate. Reaction R02035. No gene is listed for this step.
Step 3: 6-Phospho-D-gluconate <=> D-Ribulose 5-phosphate. 6-Phospho-D-gluconate + NADP+ <=> D-Ribulose 5-phosphate + CO2 + NADPH + H+ (R01528, EC 1.1.1.44). Catalysed by 6-phosphogluconate dehydrogenase: AX767_03790, AX767_16250. Alternatively: 6-Phospho-D-gluconate + NAD+ <=> D-Ribulose 5-phosphate + CO2 + NADH + H+ (R10221, EC 1.1.1.343). Catalysed by 6-phosphogluconate dehydrogenase: AX767_03790, AX767_16250.
Step 4: D-Ribulose 5-phosphate <=> D-Xylulose 5-phosphate. Reaction R01529 (AX767_12415), as in step 4 of module M00007.
Step 5: From the product of step 3: D-Ribulose 5-phosphate <=> D-Ribose 5-phosphate. Reaction R01056 (AX767_00910, AX767_03670), as in step 5 of module M00007.
Step 6: D-Ribose 5-phosphate + D-Xylulose 5-phosphate <=> Sedoheptulose 7-phosphate + D-Glyceraldehyde 3-phosphate. Reaction R01641 (AX767_10765), as in step 3 of module M00007.
Step 7: Sedoheptulose 7-phosphate + D-Glyceraldehyde 3-phosphate <=> D-Erythrose 4-phosphate + D-Fructose 6-phosphate. Reaction R08575 (AX767_03770, AX767_05825), as in step 2 of module M00007.
Step 8: D-Erythrose 4-phosphate + D-Xylulose 5-phosphate <=> D-Fructose 6-phosphate + D-Glyceraldehyde 3-phosphate. Reaction R01067 (AX767_10765), as in step 1 of module M00007.
Step 9: D-Fructose 6-phosphate <=> alpha-D-Glucose 6-phosphate. Reaction R13199 (pgi, AX767_05820), as in step 2 of module M00001.
Step 10: alpha-D-Glucose 6-phosphate <=> beta-D-Glucose 6-phosphate (R02739, EC 5.1.3.15, 5.3.1.9). Catalysed by glucose-6-phosphate 1-epimerase: AX767_05470; glucose-6-phosphate isomerase: pgi, AX767_05820.

Dicarboxylate-hydroxybutyrate cycle (module M00374, partly present):
Step 1: Acetyl-CoA <=> Pyruvate. Reaction R01196. No gene is listed for this step.
Step 2: Pyruvate <=> Phosphoenolpyruvate. ATP + Pyruvate + H2O <=> AMP + Phosphoenolpyruvate + Orthophosphate (R00199, EC 2.7.9.2). Catalysed by pyruvate, water dikinase: AX767_16955.
Step 3: Phosphoenolpyruvate <=> Oxaloacetate. Reaction R00345 (AX767_14925), as in step 1 of module M00168.
Step 4: Oxaloacetate <=> (S)-Malate. Reaction R00342 (AX767_15285), as in step 2 of module M00168.
Step 5: (S)-Malate <=> Fumarate. Reaction R01082 (AX767_18445, AX767_18455), as in step 9 of module M00009.
Step 6: Fumarate <=> Succinate. Reaction R02164 (AX767_15265, sdhB, AX767_09085, AX767_15275, AX767_09090, AX767_15270), as in step 8 of module M00009.
Step 7: Succinate <=> Succinyl-CoA. Reaction R00405 (AX767_11070, sucC), as in step 7 of module M00009.
Step 8: Succinyl-CoA <=> Succinate semialdehyde. Reaction R09280. No gene is listed for this step.
Step 9: Succinate semialdehyde <=> 4-Hydroxybutanoic acid. Reaction R09281. No gene is listed for this step.
Step 10: 4-Hydroxybutanoic acid <=> 4-Hydroxybutyryl-CoA. Reaction R09279. No gene is listed for this step.
Step 11: 4-Hydroxybutyryl-CoA <=> Crotonoyl-CoA. 4-Hydroxybutyryl-CoA <=> Crotonoyl-CoA + H2O (R10782, EC 4.2.1.120). Catalysed by 4-hydroxybutyryl-CoA dehydratase / vinylacetyl-CoA-Delta-isomerase: AX767_00840.
Step 12: Crotonoyl-CoA <=> (S)-3-Hydroxybutanoyl-CoA. Reaction R03026 (AX767_13595), as in step 26 of module M00087.
Step 13: (S)-3-Hydroxybutanoyl-CoA <=> Acetoacetyl-CoA. Reaction R01975 (AX767_04045, AX767_07305, AX767_17425, AX767_20120), as in step 27 of module M00087.
Step 14: Acetoacetyl-CoA <=> Acetyl-CoA. Reaction R00238 (AX767_01115, AX767_04035, AX767_11980, AX767_13245, AX767_17060, AX767_20110, AX767_07300), as in step 28 of module M00087.

Methionine biosynthesis, aspartate => homoserine => methionine (module M00017, partly present):
Step 1: L-Aspartate <=> 4-Phospho-L-aspartate. Reaction R00480 (AX767_18150), as in step 1 of module M00016.
Step 2: 4-Phospho-L-aspartate <=> L-Aspartate 4-semialdehyde. Reaction R02291 (AX767_15220), as in step 2 of module M00016.
Step 3: L-Aspartate 4-semialdehyde <=> L-Homoserine. Reaction R01773 (AX767_17015), as in step 3 of module M00018. Alternatively: Reaction R01775 (AX767_17015), as in step 3 of module M00018.
Step 4: L-Homoserine <=> O-Succinyl-L-homoserine. Succinyl-CoA + L-Homoserine <=> CoA + O-Succinyl-L-homoserine (R01777, EC 2.3.1.46). Catalysed by homoserine O-acetyltransferase/O-succinyltransferase: metX (AX767_10620).
Step 5: O-Succinyl-L-homoserine <=> L-Cystathionine. Reaction R03260. No gene is listed for this step.
Step 6: From the product of step 3: L-Homoserine <=> O-Phospho-L-homoserine. Reaction R01771 (AX767_15615), as in step 4 of module M00018.
Step 7: O-Phospho-L-homoserine <=> L-Cystathionine. Reaction R13363. No gene is listed for this step.
Step 8: L-Cystathionine <=> L-Homocysteine. L-Cystathionine + H2O <=> L-Homocysteine + Ammonia + Pyruvate (R01286, EC 4.4.1.13). Catalysed by cysteine-S-conjugate beta-lyase: AX767_00680, AX767_01590.
Step 9: L-Homocysteine <=> L-Methionine. 5-Methyltetrahydrofolate + L-Homocysteine <=> Tetrahydrofolate + L-Methionine (R00946, EC 2.1.1.13). Catalysed by 5-methyltetrahydrofolate--homocysteine methyltransferase: AX767_09915. Alternatively: 5-Methyltetrahydropteroyltri-L-glutamate + L-Homocysteine <=> Tetrahydropteroyltri-L-glutamate + L-Methionine (R04405, EC 2.1.1.14). Catalysed by 5-methyltetrahydropteroyltriglutamate--homocysteine methyltransferase: AX767_17350.

Pimeloyl-ACP biosynthesis, BioC-BioH pathway, malonyl-ACP => pimeloyl-ACP (module M00572, partly present):
Step 1: Malonyl-[acyl-carrier protein] <=> Malonyl-[acp] methyl ester. S-Adenosyl-L-methionine + Malonyl-[acyl-carrier protein] <=> S-Adenosyl-L-homocysteine + Malonyl-[acp] methyl ester (R09543, EC 2.1.1.197). Catalysed by malonyl-CoA O-methyltransferase: AX767_13975.
Step 2: Malonyl-[acp] methyl ester <=> 3-Ketoglutaryl-[acp] methyl ester. Malonyl-[acp] methyl ester + Malonyl-[acyl-carrier protein] <=> 3-Ketoglutaryl-[acp] methyl ester + CO2 + Acyl-carrier protein (R10115, EC 2.3.1.179, 2.3.1.41). Catalysed by 3-oxoacyl-[acyl-carrier-protein] synthase I: AX767_09355; 3-oxoacyl-[acyl-carrier-protein] synthase II: AX767_10330, AX767_15085, AX767_19245.
Step 3: 3-Ketoglutaryl-[acp] methyl ester <=> 3-Hydroxyglutaryl-[acp] methyl ester. 3-Ketoglutaryl-[acp] methyl ester + NADPH + H+ <=> 3-Hydroxyglutaryl-[acp] methyl ester + NADP+ (R10116, EC 1.1.1.100). Catalysed by 3-oxoacyl-[acyl-carrier protein] reductase: AX767_09240, AX767_10300, AX767_14510, fabG.
Step 4: 3-Hydroxyglutaryl-[acp] methyl ester <=> Enoylglutaryl-[acp] methyl ester. 3-Hydroxyglutaryl-[acp] methyl ester <=> Enoylglutaryl-[acp] methyl ester + H2O (R10117, EC 4.2.1.59). Catalysed by 3-hydroxyacyl-[acyl-carrier-protein] dehydratase: AX767_18870.
Step 5: Enoylglutaryl-[acp] methyl ester <=> Glutaryl-[acp] methyl ester. Enoylglutaryl-[acp] methyl ester + NADPH + H+ <=> Glutaryl-[acp] methyl ester + NADP+ (R10118, EC 1.3.1.10). Catalysed by enoyl-[acyl-carrier protein] reductase I: AX767_19480.
Step 6: Glutaryl-[acp] methyl ester <=> 3-Ketopimeloyl-[acp] methyl ester. Glutaryl-[acp] methyl ester + Malonyl-[acyl-carrier protein] <=> 3-Ketopimeloyl-[acp] methyl ester + CO2 + Acyl-carrier protein (R10119, EC 2.3.1.179, 2.3.1.41). Catalysed by 3-oxoacyl-[acyl-carrier-protein] synthase I: AX767_09355; 3-oxoacyl-[acyl-carrier-protein] synthase II: AX767_10330, AX767_15085, AX767_19245.
Step 7: 3-Ketopimeloyl-[acp] methyl ester <=> 3-Hydroxypimeloyl-[acp] methyl ester. 3-Ketopimeloyl-[acp] methyl ester + NADPH + H+ <=> 3-Hydroxypimeloyl-[acp] methyl ester + NADP+ (R10120, EC 1.1.1.100). Catalysed by 3-oxoacyl-[acyl-carrier protein] reductase: AX767_09240, AX767_10300, AX767_14510, fabG.
Step 8: 3-Hydroxypimeloyl-[acp] methyl ester <=> Enoylpimeloyl-[acp] methyl ester. 3-Hydroxypimeloyl-[acp] methyl ester <=> Enoylpimeloyl-[acp] methyl ester + H2O (R10121, EC 4.2.1.59). Catalysed by 3-hydroxyacyl-[acyl-carrier-protein] dehydratase: AX767_18870.
Step 9: Enoylpimeloyl-[acp] methyl ester <=> Pimeloyl-[acyl-carrier protein] methyl ester. Enoylpimeloyl-[acp] methyl ester + NADPH + H+ <=> Pimeloyl-[acyl-carrier protein] methyl ester + NADP+ (R10122, EC 1.3.1.10). Catalysed by enoyl-[acyl-carrier protein] reductase I: AX767_19480.
Step 10: Pimeloyl-[acyl-carrier protein] methyl ester <=> Pimeloyl-[acyl-carrier protein]. Reaction R09725. No gene is listed for this step.

KDO2-lipid A biosynthesis, Raetz pathway, LpxL-LpxM type (module M00060, partly present):
Step 1: UDP-N-acetyl-alpha-D-glucosamine <=> UDP-3-O-(3-hydroxytetradecanoyl)-N-acetylglucosamine. (3R)-3-Hydroxytetradecanoyl-[acyl-carrier protein] + UDP-N-acetyl-alpha-D-glucosamine <=> Acyl-carrier protein + UDP-3-O-(3-hydroxytetradecanoyl)-N-acetylglucosamine (R04567, EC 2.3.1.129). Catalysed by UDP-N-acetylglucosamine acyltransferase: AX767_18875.
Step 2: UDP-3-O-(3-hydroxytetradecanoyl)-N-acetylglucosamine <=> UDP-3-O-(3-hydroxytetradecanoyl)-D-glucosamine. UDP-3-O-(3-hydroxytetradecanoyl)-N-acetylglucosamine + H2O <=> UDP-3-O-(3-hydroxytetradecanoyl)-D-glucosamine + Acetate (R04587, EC 3.5.1.108). Catalysed by UDP-3-O-[3-hydroxymyristoyl] N-acetylglucosamine deacetylase: AX767_06885.
Step 3: UDP-3-O-(3-hydroxytetradecanoyl)-D-glucosamine <=> UDP-2,3-bis(3-hydroxytetradecanoyl)glucosamine. UDP-3-O-(3-hydroxytetradecanoyl)-D-glucosamine + (3R)-3-Hydroxytetradecanoyl-[acyl-carrier protein] <=> UDP-2,3-bis(3-hydroxytetradecanoyl)glucosamine + Acyl-carrier protein (R04550, EC 2.3.1.191). Catalysed by UDP-3-O-[3-hydroxymyristoyl] glucosamine N-acyltransferase: AX767_18865.
Step 4: UDP-2,3-bis(3-hydroxytetradecanoyl)glucosamine <=> Lipid X. UDP-2,3-bis(3-hydroxytetradecanoyl)glucosamine + H2O <=> UMP + Lipid X (R04549, EC 3.6.1.54). Catalysed by UDP-2,3-diacylglucosamine hydrolase: AX767_18110.
Step 5: UDP-2,3-bis(3-hydroxytetradecanoyl)glucosamine + Lipid X <=> Lipid A disaccharide. UDP-2,3-bis(3-hydroxytetradecanoyl)glucosamine + Lipid X <=> UDP + Lipid A disaccharide (R04606, EC 2.4.1.182). Catalysed by lipid-A-disaccharide synthase: AX767_18880.
Step 6: Lipid A disaccharide <=> 2,3,2'3'-Tetrakis(3-hydroxytetradecanoyl)-D-glucosaminyl-1,6-beta-D-glucosamine 1,4'-bisphosphate. ATP + Lipid A disaccharide <=> ADP + 2,3,2'3'-Tetrakis(3-hydroxytetradecanoyl)-D-glucosaminyl-1,6-beta-D-glucosamine 1,4'-bisphosphate (R04657, EC 2.7.1.130). Catalysed by tetraacyldisaccharide 4'-kinase: AX767_19035.
Step 7: 2,3,2'3'-Tetrakis(3-hydroxytetradecanoyl)-D-glucosaminyl-1,6-beta-D-glucosamine 1,4'-bisphosphate <=> 3-Deoxy-D-manno-octulosonyl-lipid IV(A). 2,3,2'3'-Tetrakis(3-hydroxytetradecanoyl)-D-glucosaminyl-1,6-beta-D-glucosamine 1,4'-bisphosphate + CMP-3-deoxy-D-manno-octulosonate <=> 3-Deoxy-D-manno-octulosonyl-lipid IV(A) + CMP (R04658, EC 2.4.99.12). Catalysed by 3-deoxy-D-manno-octulosonic-acid transferase: AX767_03320.
Step 8: 3-Deoxy-D-manno-octulosonyl-lipid IV(A) <=> KDO2-lipid IVA. 3-Deoxy-D-manno-octulosonyl-lipid IV(A) + CMP-3-deoxy-D-manno-octulosonate <=> KDO2-lipid IVA + CMP (R05074, EC 2.4.99.13). Catalysed by 3-deoxy-D-manno-octulosonic-acid transferase: AX767_03320.
Step 9: KDO2-lipid IVA <=> Lauroyl-KDO2-lipid IV(A). Reaction R05146. No gene is listed for this step.
Step 10: Lauroyl-KDO2-lipid IV(A) <=> KDO2-lipid A. Reaction R05075. No gene is listed for this step.

C5 isoprenoid biosynthesis, non-mevalonate pathway (module M00096, partly present):
Step 1: D-Glyceraldehyde 3-phosphate + Pyruvate <=> 1-Deoxy-D-xylulose 5-phosphate. Pyruvate + D-Glyceraldehyde 3-phosphate <=> 1-Deoxy-D-xylulose 5-phosphate + CO2 (R05636, EC 2.2.1.7). Catalysed by 1-deoxy-D-xylulose-5-phosphate synthase: AX767_15695.
Step 2: 1-Deoxy-D-xylulose 5-phosphate <=> 2-C-Methyl-D-erythritol 4-phosphate. 2-C-Methyl-D-erythritol 4-phosphate + NADP+ <=> 1-Deoxy-D-xylulose 5-phosphate + NADPH + H+ (R05688, EC 1.1.1.267). Catalysed by 1-deoxy-D-xylulose-5-phosphate reductoisomerase: AX767_18845.
Step 3: 2-C-Methyl-D-erythritol 4-phosphate <=> 4-(Cytidine 5'-diphospho)-2-C-methyl-D-erythritol. 2-C-Methyl-D-erythritol 4-phosphate + CTP <=> 4-(Cytidine 5'-diphospho)-2-C-methyl-D-erythritol + Diphosphate (R05633, EC 2.7.7.60). Catalysed by 2-C-methyl-D-erythritol 4-phosphate cytidylyltransferase: AX767_18730.
Step 4: 4-(Cytidine 5'-diphospho)-2-C-methyl-D-erythritol <=> 2-Phospho-4-(cytidine 5'-diphospho)-2-C-methyl-D-erythritol. 4-(Cytidine 5'-diphospho)-2-C-methyl-D-erythritol + ATP <=> 2-Phospho-4-(cytidine 5'-diphospho)-2-C-methyl-D-erythritol + ADP (R05634, EC 2.7.1.148). Catalysed by 4-diphosphocytidyl-2-C-methyl-D-erythritol kinase: ipk (AX767_14190).
Step 5: 2-Phospho-4-(cytidine 5'-diphospho)-2-C-methyl-D-erythritol <=> 2-C-Methyl-D-erythritol 2,4-cyclodiphosphate. 2-Phospho-4-(cytidine 5'-diphospho)-2-C-methyl-D-erythritol <=> 2-C-Methyl-D-erythritol 2,4-cyclodiphosphate + CMP (R05637, EC 4.6.1.12). Catalysed by 2-C-methyl-D-erythritol 2,4-cyclodiphosphate synthase: AX767_18735.
Step 6: 2-C-Methyl-D-erythritol 2,4-cyclodiphosphate <=> 1-Hydroxy-2-methyl-2-butenyl 4-diphosphate. 2-C-Methyl-D-erythritol 2,4-cyclodiphosphate + 2 Reduced ferredoxin <=> 1-Hydroxy-2-methyl-2-butenyl 4-diphosphate + H2O + 2 Oxidized ferredoxin (R08689, EC 1.17.7.1). Catalysed by (E)-4-hydroxy-3-methylbut-2-enyl-diphosphate synthase: ispG (AX767_00740). Alternatively: 1-Hydroxy-2-methyl-2-butenyl 4-diphosphate + H2O + Oxidized flavodoxin <=> 2-C-Methyl-D-erythritol 2,4-cyclodiphosphate + Reduced flavodoxin (R10859, EC 1.17.7.3). Catalysed by (E)-4-hydroxy-3-methylbut-2-enyl-diphosphate synthase: ispG.
Step 7: 1-Hydroxy-2-methyl-2-butenyl 4-diphosphate <=> Isopentenyl diphosphate. 1-Hydroxy-2-methyl-2-butenyl 4-diphosphate + 2 Reduced ferredoxin + 2 H+ <=> Isopentenyl diphosphate + 2 Oxidized ferredoxin + H2O (R05884, EC 1.17.7.4). Catalysed by 4-hydroxy-3-methylbut-2-en-1-yl diphosphate reductase: ispH (AX767_04665).
Step 8: Isopentenyl diphosphate <=> Dimethylallyl diphosphate. Reaction R01123. No gene is listed for this step.

Formaldehyde assimilation, serine pathway (module M00346, partly present):
Step 1: Glycine <=> L-Serine. 5,10-Methylenetetrahydrofolate + Glycine + H2O <=> Tetrahydrofolate + L-Serine (R00945, EC 2.1.2.1). Catalysed by glycine hydroxymethyltransferase: glyA (AX767_18085).
Step 2: L-Serine <=> Hydroxypyruvate. Reaction R00588. No gene is listed for this step.
Step 3: Hydroxypyruvate <=> D-Glycerate. D-Glycerate + NAD+ <=> Hydroxypyruvate + NADH + H+ (R01388, EC 1.1.1.81). Catalysed by glyoxylate/hydroxypyruvate/2-ketogluconate reductase: AX767_16755.
Step 4: D-Glycerate <=> 2-Phospho-D-glycerate. D-Glycerate + ATP <=> 2-Phospho-D-glycerate + ADP (R08572, EC 2.7.1.165). Catalysed by glycerate 2-kinase: AX767_04240.
Step 5: 2-Phospho-D-glycerate <=> Phosphoenolpyruvate. Reaction R00658 (eno), as in step 9 of module M00001.
Step 6: Phosphoenolpyruvate <=> Oxaloacetate. Reaction R00345 (AX767_14925), as in step 1 of module M00168.
Step 7: Oxaloacetate <=> (S)-Malate. Reaction R00342 (AX767_15285), as in step 2 of module M00168.
Step 8: (S)-Malate <=> L-Malyl-CoA. Reaction R01256. No gene is listed for this step.
Step 9: L-Malyl-CoA <=> Glyoxylate. Reaction R00473. No gene is listed for this step.
Step 10: Glyoxylate <=> Glycine. Reaction R00588. No gene is listed for this step.

De novo pyrimidine biosynthesis, glutamine (+ PRPP) => UMP (module M00051, partly present):
Step 1: L-Glutamine <=> Carbamoyl phosphate. 2 ATP + L-Glutamine + HCO3- + H2O <=> 2 ADP + Orthophosphate + L-Glutamate + Carbamoyl phosphate (R00575, EC 6.3.5.5). Catalysed by carbamoyl-phosphate synthase large subunit: carB (AX767_18900); carbamoyl-phosphate synthase small subunit: AX767_18895.
Step 2: Carbamoyl phosphate <=> N-Carbamoyl-L-aspartate. Carbamoyl phosphate + L-Aspartate <=> Orthophosphate + N-Carbamoyl-L-aspartate (R01397, EC 2.1.3.2). Catalysed by aspartate carbamoyltransferase catalytic subunit: pyrB (AX767_13745).
Step 3: N-Carbamoyl-L-aspartate <=> (S)-Dihydroorotate. (S)-Dihydroorotate + H2O <=> N-Carbamoyl-L-aspartate (R01993, EC 3.5.2.3). Catalysed by dihydroorotase: AX767_07205, AX767_09235, AX767_13750.
Step 4: (S)-Dihydroorotate <=> Orotate. (S)-Dihydroorotate + Quinone <=> Orotate + Hydroquinone (R01868, EC 1.3.5.2). Catalysed by dihydroorotate dehydrogenase: AX767_00915.
Step 5: Orotate + 5-Phospho-alpha-D-ribose 1-diphosphate <=> Orotidine 5'-phosphate. Orotidine 5'-phosphate + Diphosphate <=> Orotate + 5-Phospho-alpha-D-ribose 1-diphosphate (R01870, EC 2.4.2.10). Catalysed by orotate phosphoribosyltransferase: AX767_09185.
Step 6: Orotidine 5'-phosphate <=> UMP. Orotidine 5'-phosphate <=> UMP + CO2 (R00965, EC 4.1.1.23). Catalysed by orotidine-5'-phosphate decarboxylase: AX767_11495.

Leucine degradation, leucine => acetoacetate + acetyl-CoA (module M00036, partly present):
Step 1: L-Leucine <=> 4-Methyl-2-oxopentanoate. L-Leucine + 2-Oxoglutarate <=> 4-Methyl-2-oxopentanoate + L-Glutamate (R01090, EC 2.6.1.42). Catalysed by branched-chain amino acid aminotransferase: AX767_09400.
Step 2: 4-Methyl-2-oxopentanoate + Enzyme N6-(lipoyl)lysine => [Dihydrolipoyllysine-residue (2-methylpropanoyl)transferase] S-(3-methylbutanoyl)dihydrolipoyllysine. Reaction R07601 then R07602. No gene is listed for this step.
Step 3: [Dihydrolipoyllysine-residue (2-methylpropanoyl)transferase] S-(3-methylbutanoyl)dihydrolipoyllysine <=> 3-Methylbutanoyl-CoA + Enzyme N6-(dihydrolipoyl)lysine. Reaction R04097. No gene is listed for this step.
Step 4: Enzyme N6-(dihydrolipoyl)lysine <=> Enzyme N6-(lipoyl)lysine. Reaction R07618 (AX767_00810, AX767_00865), as in step 6 of module M00009.
Step 5: From the product of step 3: 3-Methylbutanoyl-CoA <=> 3-Methylcrotonyl-CoA. 3-Methylbutanoyl-CoA + FAD <=> 3-Methylcrotonyl-CoA + FADH2 (R04095, EC 1.3.8.4, 1.3.8.7). Catalysed by acyl-CoA dehydrogenase: AX767_04030, AX767_08050, AX767_17415, AX767_18960; isovaleryl-CoA dehydrogenase: AX767_13295.
Step 6: 3-Methylcrotonyl-CoA <=> 3-Methylglutaconyl-CoA. ATP + 3-Methylcrotonyl-CoA + HCO3- <=> ADP + Orthophosphate + 3-Methylglutaconyl-CoA (R04138, EC 6.4.1.4). Catalysed by 3-methylcrotonyl-CoA carboxylase alpha subunit: AX767_13330; 3-methylcrotonyl-CoA carboxylase beta subunit: AX767_13310.
Step 7: 3-Methylglutaconyl-CoA <=> (S)-3-Hydroxy-3-methylglutaryl-CoA. (S)-3-Hydroxy-3-methylglutaryl-CoA <=> 3-Methylglutaconyl-CoA + H2O (R02085, EC 4.2.1.18). Catalysed by methylglutaconyl-CoA hydratase: AX767_13320.
Step 8: (S)-3-Hydroxy-3-methylglutaryl-CoA <=> Acetoacetate. (S)-3-Hydroxy-3-methylglutaryl-CoA <=> Acetyl-CoA + Acetoacetate (R01360, EC 4.1.3.4). Catalysed by hydroxymethylglutaryl-CoA lyase: AX767_12240, AX767_13345, AX767_16675, AX767_20560.

Ubiquinone biosynthesis, prokaryotes, chorismate (+ polyprenyl-PP) => ubiquinol (module M00117, partly present):
Step 1: Chorismate <=> 4-Hydroxybenzoate. 4-Hydroxybenzoate + Pyruvate <=> Chorismate (R01302, EC 4.1.3.40). Catalysed by chorismate lyase / 3-hydroxybenzoate synthase: AX767_19270.
Step 2: 4-Hydroxybenzoate + all-trans-Polyprenyl diphosphate <=> 4-Hydroxy-3-polyprenylbenzoate. all-trans-Polyprenyl diphosphate + 4-Hydroxybenzoate <=> 4-Hydroxy-3-polyprenylbenzoate + Diphosphate (R05000, EC 2.5.1.39). Catalysed by 4-hydroxybenzoate polyprenyltransferase: AX767_08160.
Step 3: 4-Hydroxy-3-polyprenylbenzoate <=> 2-Polyprenylphenol. Reaction R04985. No gene is listed for this step.
Step 4: 2-Polyprenylphenol <=> 2-Polyprenyl-6-hydroxyphenol. Reaction R08768. No gene is listed for this step.
Step 5: 2-Polyprenyl-6-hydroxyphenol <=> 2-Polyprenyl-6-methoxyphenol. 2-Polyprenyl-6-hydroxyphenol + S-Adenosyl-L-methionine <=> 2-Polyprenyl-6-methoxyphenol + S-Adenosyl-L-homocysteine (R08769, EC 2.1.1.222). Catalysed by 2-polyprenyl-6-hydroxyphenyl methylase / 3-demethylubiquinone-9 3-methyltransferase: AX767_16015, AX767_17615.
Step 6: 2-Polyprenyl-6-methoxyphenol <=> 2-Methoxy-6-all-trans-polyprenyl-1,4-benzoquinol. Reaction R12658. No gene is listed for this step.
Step 7: 2-Methoxy-6-all-trans-polyprenyl-1,4-benzoquinol <=> 5-Methoxy-2-methyl-3-(all-trans-polyprenyl)benzene-1,4-diol. S-Adenosyl-L-methionine + 2-Methoxy-6-all-trans-polyprenyl-1,4-benzoquinol <=> S-Adenosyl-L-homocysteine + 5-Methoxy-2-methyl-3-(all-trans-polyprenyl)benzene-1,4-diol (R09737, EC 2.1.1.201). Catalysed by demethylmenaquinone methyltransferase / 2-methoxy-6-polyprenyl-1,4-benzoquinol methylase: AX767_05105.
Step 8: 5-Methoxy-2-methyl-3-(all-trans-polyprenyl)benzene-1,4-diol <=> 3-Demethylubiquinol. 5-Methoxy-2-methyl-3-(all-trans-polyprenyl)benzene-1,4-diol + Reduced acceptor + Oxygen <=> 3-Demethylubiquinol + Acceptor + H2O (R12067, EC 1.14.99.60). Catalysed by 3-demethoxyubiquinol 3-hydroxylase: AX767_05895.
Step 9: 3-Demethylubiquinol <=> Ubiquinol. S-Adenosyl-L-methionine + 3-Demethylubiquinol <=> S-Adenosyl-L-homocysteine + Ubiquinol (R12657, EC 2.1.1.64). Catalysed by 2-polyprenyl-6-hydroxyphenyl methylase / 3-demethylubiquinone-9 3-methyltransferase: AX767_16015, AX767_17615.

NAD biosynthesis, tryptophan => quinolinate => NAD (module M00912, partly present):
Step 1: L-Tryptophan <=> L-Formylkynurenine. L-Tryptophan + Oxygen <=> L-Formylkynurenine (R00678, EC 1.13.11.11). Catalysed by tryptophan 2,3-dioxygenase: AX767_15380.
Step 2: L-Formylkynurenine <=> L-Kynurenine. L-Formylkynurenine + H2O <=> Formate + L-Kynurenine (R01959, EC 3.5.1.9). Catalysed by arylformamidase: AX767_15390.
Step 3: L-Kynurenine <=> 3-Hydroxy-L-kynurenine. Reaction R01960. No gene is listed for this step.
Step 4: 3-Hydroxy-L-kynurenine <=> 3-Hydroxyanthranilate. 3-Hydroxy-L-kynurenine + H2O <=> 3-Hydroxyanthranilate + L-Alanine (R02668, EC 3.7.1.3). Catalysed by kynureninase: AX767_15385.
Step 5: 3-Hydroxyanthranilate <=> 2-Amino-3-carboxymuconate semialdehyde. Reaction R02665. No gene is listed for this step.
